De Novo Triacylglycerol Biosynthesis TG(20:2(11Z,14Z)/18:1(9Z)/22:5(4Z,7Z,10Z,13Z,16Z)) (SMP0160251)

Organism: Bos taurus
Category: Metabolite Pathway / Metabolic
Propagated by homology from SMP0034601

Summary:
A triglyceride (TG, triacylglycerol, TAG, or triacylglyceride) is an ester derived from glycerol and three fatty acids. Triglycerides are the main constituents of body fat in humans and other animals, as well as vegetable fat. They are also present in the blood to enable the bidirectional transference of adipose fat and blood glucose from the liver, and are a major component of human skin oils. (Wikipedia) De novo biosynthesis of triglycerides is also known as the phosphatidic acid pathway, and it is mainly associated with the liver and adipose tissue. All membrane-localized enzymes are coloured dark green in the image. First, dihydroxyacetone phosphate (or glycerone phosphate) from glycolysis is used by the cytosolic enzyme glycerol-3-phosphate dehydrogenase [NAD(+)] to synthesize sn-glycerol 3-phosphate. Second, the mitochondrial outer membrane enzyme glycerol-3-phosphate acyltransferase esterifies an acyl-group to the sn-1 position of sn-glycerol 3-phosphate to form 1-acyl-sn-glycerol 3-phosphate (lysophosphatidic acid or LPA). The next three steps are localized to the endoplasmic reticulum membrane. The enzyme 1-acyl-sn-glycerol-3-phosphate acyltransferase converts LPA into phosphatidic acid (1,2-diacyl-sn-glycerol 3-phosphate) by esterifying an acyl-group to the sn-2 position of the glycerol backbone. Next, magnesium-dependent phosphatidate phosphatase catalyzes the conversion of phosphatidic acid into diacylglycerol. Last, the enzyme diacylglycerol O-acyltransferase synthesizes triacylglycerol from diacylglycerol and a fatty acyl-CoA.

Reactions among these elements:
1. Dihydroxyacetone phosphate + NADH => Glycerol 3-phosphate + NAD; catalysed by Glycerol-3-phosphate dehydrogenase [NAD(+)], cytoplasmic (GPD1)
2. Eicosadienoyl-CoA + Glycerol 3-phosphate => Coenzyme A + LysoPA(20:2(11Z,14Z)/0:0); catalysed by Glycerol-3-phosphate acyltransferase (GNPAT)
3. LysoPA(20:2(11Z,14Z)/0:0) + Oleoyl-CoA => Coenzyme A + PA(20:2(11Z,14Z)/18:1(9Z)); catalysed by 1-Acyl-sn-glycerol-3-phosphate acyltransferase
4. PA(20:2(11Z,14Z)/18:1(9Z)) + Water => DG(20:2(11Z,14Z)/18:1(9Z)/0:0) + Phosphate; catalysed by Phosphatidate phosphatase
5. DG(20:2(11Z,14Z)/18:1(9Z)/0:0) + Osbondoyl-CoA => TG(20:2(11Z,14Z)/18:1(9Z)/22:5(4Z,7Z,10Z,13Z,16Z)) + Coenzyme A; catalysed by Diacylglycerol O-acyltransferase

Proteins:
Glycerol-3-phosphate dehydrogenase [NAD(+)], cytoplasmic (GPD1, Q5EA88)

Metabolites:
Coenzyme A; DG(20:2(11Z,14Z)/18:1(9Z)/0:0); Dihydroxyacetone phosphate; Eicosadienoyl-CoA; Glycerol 3-phosphate; Hydrogen Ion; LysoPA(20:2(11Z,14Z)/0:0); NAD; NADH; Oleoyl-CoA; Osbondoyl-CoA; PA(20:2(11Z,14Z)/18:1(9Z)); Phosphate; TG(20:2(11Z,14Z)/18:1(9Z)/22:5(4Z,7Z,10Z,13Z,16Z)); Water

References:
PMID 16305752, PMID 16276094, PMID 11860120, PMID 19393038, PMID 11827942, PMID 12077321